Pathway: Biosynthesis of secondary metabolites - Bacillus cereus AH820 (part 3 of 3)
KEGG pathway bcu01110
Organism: Bacillus cereus AH820 (Prokaryotes > Bacteria > Bacilli > Bacillus)
The steps and any description are KEGG's general ones. This genome's genes are matched to them by orthology.

Further reactions:
- Phosphatidylserine <=> Phosphatidylethanolamine. Phosphatidylserine <=> Phosphatidylethanolamine + CO2 (R02055, EC 4.1.1.65). Catalysed by phosphatidylserine decarboxylase: psd (BCAH820_4360).
- Phosphatidate <=> CDP-diacylglycerol. CTP + Phosphatidate <=> Diphosphate + CDP-diacylglycerol (R01799, EC 2.7.7.41). Catalysed by phosphatidate cytidylyltransferase: cdsA (BCAH820_3834).
- Phosphatidate <=> 1-Acyl-sn-glycerol 3-phosphate. Phosphatidate + CoA <=> 1-Acyl-sn-glycerol 3-phosphate + Acyl-CoA (R02241, EC 2.3.1.51). Catalysed by 1-acyl-sn-glycerol-3-phosphate acyltransferase: BCAH820_0226, BCAH820_2267.
- Phosphatidylcholine <=> 1,2-Diacyl-sn-glycerol. Phosphatidylcholine + H2O <=> 1,2-Diacyl-sn-glycerol + Choline phosphate (R01312, EC 3.1.4.3). Catalysed by phospholipase C: plC (BCAH820_0732).
- 1,2-Diacyl-sn-glycerol <=> Phosphatidate. ATP + 1,2-Diacyl-sn-glycerol <=> ADP + Phosphatidate (R02240, EC 2.7.1.107). Catalysed by diacylglycerol kinase (ATP): BCAH820_0355.
- Phosphatidylethanolamine <=> 1,2-Diacyl-sn-glycerol. Phosphatidylethanolamine + H2O <=> 1,2-Diacyl-sn-glycerol + Ethanolamine phosphate (R02052, EC 3.1.4.3). Catalysed by phospholipase C: plC.
- ADP <=> ATP. ATP + NDP <=> ADP + Nucleoside triphosphate (R00331, EC 2.7.4.6). Catalysed by nucleoside-diphosphate kinase: BCAH820_1609.
- L-Ornithine <=> L-Glutamate 5-semialdehyde. L-Ornithine + 2-Oxoglutarate <=> L-Glutamate 5-semialdehyde + L-Glutamate (R00667, EC 2.6.1.13). Catalysed by ornithine--oxo-acid transaminase: rocD (BCAH820_1231).
- L-Glutamate 5-semialdehyde <=> L-Glutamyl 5-phosphate. L-Glutamate 5-semialdehyde + Orthophosphate + NADP+ <=> L-Glutamyl 5-phosphate + NADPH + H+ (R03313, EC 1.2.1.41). Catalysed by glutamate-5-semialdehyde dehydrogenase: proA (BCAH820_2988).
- N-Acetyl-L-glutamate 5-semialdehyde <=> N-Acetyl-L-glutamate 5-phosphate. N-Acetyl-L-glutamate 5-semialdehyde + Orthophosphate + NADP+ <=> N-Acetyl-L-glutamate 5-phosphate + NADPH + H+ (R03443, EC 1.2.1.38). Catalysed by N-acetyl-gamma-glutamyl-phosphate reductase: argC (BCAH820_4156).
- S-Adenosylmethioninamine + Putrescine <=> Spermidine. S-Adenosylmethioninamine + Putrescine <=> 5'-Methylthioadenosine + Spermidine (R01920, EC 2.5.1.16). Catalysed by spermidine synthase: BCAH820_5301, speE (BCAH820_5462).
- sn-Glycerol 3-phosphate <=> Glycerone phosphate. sn-Glycerol 3-phosphate + NAD+ <=> Glycerone phosphate + NADH + H+ (R00842, EC 1.1.1.94). Catalysed by glycerol-3-phosphate dehydrogenase (NAD(P)+): gpsA (BCAH820_1599).
- sn-Glycerol 3-phosphate <=> Glycerone phosphate. sn-Glycerol 3-phosphate + NADP+ <=> Glycerone phosphate + NADPH + H+ (R00844, EC 1.1.1.94). Catalysed by glycerol-3-phosphate dehydrogenase (NAD(P)+): gpsA.
- sn-Glycerol 3-phosphate <=> Glycerone phosphate. sn-Glycerol 3-phosphate + FAD <=> Glycerone phosphate + FADH2 (R00848, EC 1.1.5.3). Catalysed by glycerol-3-phosphate dehydrogenase: glpD (BCAH820_1107).
- sn-Glycerol 3-phosphate <=> 1-Acyl-sn-glycerol 3-phosphate. Acyl phosphate + sn-Glycerol 3-phosphate <=> 1-Acyl-sn-glycerol 3-phosphate + Orthophosphate (R12241, EC 2.3.1.275). Catalysed by acyl phosphate:glycerol-3-phosphate acyltransferase: BCAH820_3615.
- D-Ribulose 5-phosphate <=> D-Xylulose 5-phosphate (R01529, EC 5.1.3.1). Catalysed by ribulose-phosphate 3-epimerase: rpe (BCAH820_3874).
- 2-Polyprenyl-6-methoxy-1,4-benzoquinone <=> 2-Polyprenyl-3-methyl-6-methoxy-1,4-benzoquinone. 2-Polyprenyl-6-methoxy-1,4-benzoquinone + S-Adenosyl-L-methionine <=> 2-Polyprenyl-3-methyl-6-methoxy-1,4-benzoquinone + S-Adenosyl-L-homocysteine (R08774). Catalysed by demethylmenaquinone methyltransferase / 2-methoxy-6-polyprenyl-1,4-benzoquinol methylase: menG.
- D-Fructose 6-phosphate <=> D-Fructose 1,6-bisphosphate. ATP + D-Fructose 6-phosphate <=> ADP + D-Fructose 1,6-bisphosphate (R00756, EC 2.7.1.11). Catalysed by 6-phosphofructokinase 1: pfkA (BCAH820_4714).
- D-Fructose 1,6-bisphosphate <=> Glycerone phosphate + D-Glyceraldehyde 3-phosphate (R01068, EC 4.1.2.13). Catalysed by fructose-bisphosphate aldolase, class II: fba1 (BCAH820_2532), fba2 (BCAH820_5428).
- D-Glyceraldehyde 3-phosphate <=> Glycerone phosphate (R01015, EC 5.3.1.1). Catalysed by triosephosphate isomerase (TIM): tpi (BCAH820_5222).
- D-Glyceraldehyde 3-phosphate <=> 3-Phospho-D-glyceroyl phosphate. D-Glyceraldehyde 3-phosphate + Orthophosphate + NAD+ <=> 3-Phospho-D-glyceroyl phosphate + NADH + H+ (R01061, EC 1.2.1.12, 1.2.1.59). Catalysed by glyceraldehyde 3-phosphate dehydrogenase (phosphorylating): gap2 (BCAH820_5224); glyceraldehyde-3-phosphate dehydrogenase (NAD(P)+) (phosphorylating): gap1 (BCAH820_4698).
- D-Glyceraldehyde 3-phosphate <=> 3-Phospho-D-glyceroyl phosphate. D-Glyceraldehyde 3-phosphate + Orthophosphate + NADP+ <=> 3-Phospho-D-glyceroyl phosphate + NADPH + H+ (R01063, EC 1.2.1.59). Catalysed by glyceraldehyde-3-phosphate dehydrogenase (NAD(P)+) (phosphorylating): gap1.
- D-Glyceraldehyde 3-phosphate + D-Fructose 6-phosphate <=> D-Erythrose 4-phosphate + D-Xylulose 5-phosphate. D-Fructose 6-phosphate + D-Glyceraldehyde 3-phosphate <=> D-Erythrose 4-phosphate + D-Xylulose 5-phosphate (R01067, EC 2.2.1.1). Catalysed by transketolase: tkt1 (BCAH820_3401), tkt2 (BCAH820_3699).
- D-Glyceraldehyde 3-phosphate + Sedoheptulose 7-phosphate <=> D-Xylulose 5-phosphate + D-Ribose 5-phosphate. Sedoheptulose 7-phosphate + D-Glyceraldehyde 3-phosphate <=> D-Ribose 5-phosphate + D-Xylulose 5-phosphate (R01641, EC 2.2.1.1). Catalysed by transketolase: tkt1, tkt2.
- D-Ribose 5-phosphate <=> 5-Phospho-alpha-D-ribose 1-diphosphate. ATP + D-Ribose 5-phosphate <=> AMP + 5-Phospho-alpha-D-ribose 1-diphosphate (R01049, EC 2.7.6.1). Catalysed by ribose-phosphate pyrophosphokinase: prsA (BCAH820_0056).
- D-Ribose 5-phosphate <=> D-Ribulose 5-phosphate (R01056, EC 5.3.1.6). Catalysed by ribose 5-phosphate isomerase A: rpiA (BCAH820_2798); ribose 5-phosphate isomerase B: BCAH820_5409.
- D-Glyceraldehyde 3-phosphate + Sedoheptulose 7-phosphate <=> D-Erythrose 4-phosphate + D-Fructose 6-phosphate. Sedoheptulose 7-phosphate + D-Glyceraldehyde 3-phosphate <=> D-Erythrose 4-phosphate + D-Fructose 6-phosphate (R08575, EC 2.2.1.2). Catalysed by transaldolase: BCAH820_0727, BCAH820_3399.
- D-Fructose 6-phosphate <=> D-Fructose 1,6-bisphosphate. D-Fructose 1,6-bisphosphate + H2O <=> D-Fructose 6-phosphate + Orthophosphate (R00762, EC 3.1.3.11). Catalysed by fructose-1,6-bisphosphatase II: fbp1 (BCAH820_5066), glpX (BCAH820_5426).
- 2-Oxoadipate <=> Glutaryl-CoA. 2-Oxoadipate + CoA + NAD+ <=> Glutaryl-CoA + CO2 + NADH + H+ (R01933, EC 1.2.1.-). Catalysed by dihydrolipoyl dehydrogenase: acoL, pdhD, bfmbC; 2-oxoglutarate dehydrogenase E2 component (dihydrolipoamide succinyltransferase): odhB.
- Indole <=> L-Tryptophan. L-Serine + Indole <=> L-Tryptophan + H2O (R00674, EC 4.2.1.20). Catalysed by tryptophan synthase alpha chain: trpA; tryptophan synthase beta chain: trpB.
- S-Adenosyl-L-methionine <=> S-Adenosylmethioninamine. S-Adenosyl-L-methionine + H+ <=> S-Adenosylmethioninamine + CO2 (R00178, EC 4.1.1.50). Catalysed by S-adenosylmethionine decarboxylase: speD1 (BCAH820_4696), speD2 (BCAH820_5302).
- 2,3,4,5-Tetrahydrodipicolinate <=> N-Acetyl-L-2-amino-6-oxopimelate. 2,3,4,5-Tetrahydrodipicolinate + Acetyl-CoA + H2O <=> N-Acetyl-L-2-amino-6-oxopimelate + CoA (R04364, EC 2.3.1.89). Catalysed by tetrahydrodipicolinate N-acetyltransferase: BCAH820_3996.
- L-Arginine <=> Urea + L-Ornithine. L-Arginine + H2O <=> L-Ornithine + Urea (R00551, EC 3.5.3.1). Catalysed by arginase: rocF (BCAH820_0177).
- L-Arginine <=> L-Citrulline. L-Arginine + H2O <=> L-Citrulline + Ammonia (R00552, EC 3.5.3.6). Catalysed by arginine deiminase: arcA (BCAH820_0407).
- L-Arginine <=> Agmatine. L-Arginine <=> Agmatine + CO2 (R00566, EC 4.1.1.19). Catalysed by arginine decarboxylase: speA (BCAH820_3977).
- Agmatine <=> Putrescine. Agmatine + H2O <=> Putrescine + Urea (R01157, EC 3.5.3.11). Catalysed by agmatinase: BCAH820_5461.
- Prephenate <=> 3-(4-Hydroxyphenyl)pyruvate. Prephenate + NAD+ <=> 3-(4-Hydroxyphenyl)pyruvate + CO2 + NADH + H+ (R01728, EC 1.3.1.12). Catalysed by prephenate dehydrogenase: tyrA (BCAH820_2954).
- Isocitrate <=> Oxalosuccinate. Isocitrate + NADP+ <=> Oxalosuccinate + NADPH + H+ (R01899, EC 1.1.1.42). Catalysed by isocitrate dehydrogenase: citC (BCAH820_4708).
- Oxalosuccinate <=> 2-Oxoglutarate. Oxalosuccinate <=> 2-Oxoglutarate + CO2 (R00268, EC 1.1.1.42). Catalysed by isocitrate dehydrogenase: citC.
- (S)-Malate <=> Oxaloacetate. (S)-Malate + Quinone <=> Oxaloacetate + Hydroquinone (R00361, EC 1.1.5.4). Catalysed by malate dehydrogenase (quinone): mqo (BCAH820_2970).
- (S)-Malate <=> Fumarate. (S)-Malate <=> Fumarate + H2O (R01082, EC 4.2.1.2). Catalysed by fumarate hydratase, class I: fumA (BCAH820_0469); fumarate hydratase, class II: fumC (BCAH820_1819).
- D-Glucose 1-phosphate <=> alpha-D-Glucose 6-phosphate (R00959, EC 5.4.2.2). Catalysed by phosphoglucomutase: BCAH820_5030.
- alpha-D-Glucose 6-phosphate <=> beta-D-Glucose 6-phosphate (R02739, EC 5.3.1.9). Catalysed by glucose-6-phosphate isomerase: pgi (BCAH820_5009).
- beta-D-Glucose 6-phosphate <=> D-Glucono-1,5-lactone 6-phosphate. beta-D-Glucose 6-phosphate + NADP+ <=> D-Glucono-1,5-lactone 6-phosphate + NADPH + H+ (R02736, EC 1.1.1.363, 1.1.1.49). Catalysed by glucose-6-phosphate 1-dehydrogenase: zwf (BCAH820_3402).
- D-Glucono-1,5-lactone 6-phosphate <=> 6-Phospho-D-gluconate. D-Glucono-1,5-lactone 6-phosphate + H2O <=> 6-Phospho-D-gluconate (R02035, EC 3.1.1.31). Catalysed by 6-phosphogluconolactonase: BCAH820_3396.
- 6-Phospho-D-gluconate <=> D-Ribulose 5-phosphate. 6-Phospho-D-gluconate + NADP+ <=> D-Ribulose 5-phosphate + CO2 + NADPH + H+ (R01528, EC 1.1.1.44). Catalysed by 6-phosphogluconate dehydrogenase: yqjI (BCAH820_0186), BCAH820_3400.
- 6-Phospho-D-gluconate <=> D-Ribulose 5-phosphate. 6-Phospho-D-gluconate + NAD+ <=> D-Ribulose 5-phosphate + CO2 + NADH + H+ (R10221, EC 1.1.1.343). Catalysed by 6-phosphogluconate dehydrogenase: yqjI, BCAH820_3400.
- beta-D-Glucose 6-phosphate <=> D-Glucono-1,5-lactone 6-phosphate. beta-D-Glucose 6-phosphate + NAD+ <=> D-Glucono-1,5-lactone 6-phosphate + NADH + H+ (R10907, EC 1.1.1.363). Catalysed by glucose-6-phosphate 1-dehydrogenase: zwf.
- alpha-D-Glucose 6-phosphate <=> beta-D-Fructose 6-phosphate (R02740, EC 5.3.1.9). Catalysed by glucose-6-phosphate isomerase: pgi.
- alpha-D-Glucose 6-phosphate <=> D-Fructose 6-phosphate (R13199, EC 5.3.1.9). Catalysed by glucose-6-phosphate isomerase: pgi.
- D-Glucose 1-phosphate <=> D-Glucose 6-phosphate (R08639, EC 5.4.2.2). Catalysed by phosphoglucomutase: BCAH820_5030.
- D-Glucose 6-phosphate <=> D-Glucose. ATP + D-Glucose <=> ADP + D-Glucose 6-phosphate (R00299, EC 2.7.1.2). Catalysed by glucokinase: glcK (BCAH820_4283).
- D-Gluconic acid <=> 6-Phospho-D-gluconate. ATP + D-Gluconic acid <=> ADP + 6-Phospho-D-gluconate (R01737, EC 2.7.1.12). Catalysed by gluconokinase: BCAH820_0184, gntK (BCAH820_3397).
- D-Glucose 6-phosphate <=> D-Fructose 6-phosphate (R00771, EC 5.3.1.9). Catalysed by glucose-6-phosphate isomerase: pgi.
- 1D-myo-Inositol 3-phosphate <=> myo-Inositol. 1D-myo-Inositol 3-phosphate + H2O <=> myo-Inositol + Orthophosphate (R01187, EC 3.1.3.25). Catalysed by myo-inositol-1(or 4)-monophosphatase: BCAH820_3973.
- myo-Inositol <=> 2,4,6/3,5-Pentahydroxycyclohexanone. myo-Inositol + NAD+ <=> 2,4,6/3,5-Pentahydroxycyclohexanone + NADH + H+ (R01183, EC 1.1.1.18). Catalysed by myo-inositol 2-dehydrogenase / D-chiro-inositol 1-dehydrogenase: BCAH820_2526.
- Starch <=> D-Glucose 1-phosphate. Starch + Orthophosphate <=> Amylose + D-Glucose 1-phosphate (R02111, EC 2.4.1.1). Catalysed by glycogen phosphorylase: glgP (BCAH820_4976); pullulanase: BCAH820_2737, BCAH820_4819.
- Starch <=> Maltose + Dextrin. Starch <=> Dextrin + Maltose (R02112, EC 3.2.1.1, 3.2.1.133). Catalysed by alpha-amylase: amyS (BCAH820_3508); cyclomaltodextrinase / maltogenic alpha-amylase / neopullulanase: BCAH820_4033.
- Maltodextrin <=> Maltose. Maltodextrin + H2O <=> Maltose (R11262, EC 3.2.1.1, 3.2.1.133). Catalysed by alpha-amylase: amyS; cyclomaltodextrinase / maltogenic alpha-amylase / neopullulanase: BCAH820_4033.
- L-Homoserine <=> O-Succinyl-L-homoserine. Succinyl-CoA + L-Homoserine <=> CoA + O-Succinyl-L-homoserine (R01777, EC 2.3.1.46). Catalysed by homoserine O-acetyltransferase/O-succinyltransferase: BCAH820_4849; homoserine O-succinyltransferase/O-acetyltransferase: metA (BCAH820_5500).
- O-Succinyl-L-homoserine <=> Succinate + L-Cystathionine. O-Succinyl-L-homoserine + L-Cysteine <=> L-Cystathionine + Succinate (R03260, EC 2.5.1.48). Catalysed by cystathionine gamma-synthase: metI (BCAH820_4276).
- Succinate <=> Succinyl-CoA. ATP + Succinate + CoA <=> ADP + Orthophosphate + Succinyl-CoA (R00405, EC 6.2.1.5). Catalysed by succinyl-CoA synthetase alpha subunit: sucD (BCAH820_3847); succinyl-CoA synthetase beta subunit: BCAH820_3849.
- Succinate <=> Fumarate. Quinone + Succinate <=> Hydroquinone + Fumarate (R02164, EC 1.3.5.1). Catalysed by succinate dehydrogenase flavoprotein subunit: sdhA (BCAH820_4629); succinate dehydrogenase iron-sulfur subunit: sdhB (BCAH820_4628); succinate dehydrogenase cytochrome b subunit: sdhC (BCAH820_4630).
- Succinate <=> Succinyl-CoA. Succinyl-CoA + Acetate <=> Acetyl-CoA + Succinate (R10343, EC 2.8.3.18). Catalysed by succinyl-CoA:acetate CoA-transferase: BCAH820_1900.
- L-Threonine <=> 2-Oxobutanoate. L-Threonine <=> 2-Oxobutanoate + Ammonia (R00996, EC 4.3.1.19). Catalysed by threonine dehydratase: ilvA, tdcB.
- Penicillin <=> 6-Aminopenicillanate. Penicillin + H2O <=> Carboxylate + 6-Aminopenicillanate (R02170, EC 3.5.1.11). Catalysed by penicillin G amidase: BCAH820_3308; penicillin V amidase: BCAH820_3779.
- Penicillin <=> Penicilloic acid. Penicillin + H2O <=> Penicilloic acid (R06363, EC 3.5.2.6). Catalysed by beta-lactamase class A: bla1 (BCAH820_2522).
- Fe-coproporphyrin III <=> Coproporphyrin III. Fe-coproporphyrin III + 2 H+ <=> Coproporphyrin III + Fe2+ (R11329, EC 4.99.1.9). Catalysed by protoporphyrin/coproporphyrin ferrochelatase: hemH1, hemH2.
- Aminofructose 6-phosphate <=> Iminoerythrose 4-phosphate. Aminofructose 6-phosphate + D-Ribose 5-phosphate <=> Iminoerythrose 4-phosphate + Sedoheptulose 7-phosphate (R06590, EC 2.2.1.1). Catalysed by transketolase: tkt1, tkt2.
- AMP <=> ADP. ATP + AMP <=> 2 ADP (R00127, EC 2.7.4.3). Catalysed by adenylate kinase: adk (BCAH820_0144).
- IMP <=> 1-(5'-Phosphoribosyl)-5-formamido-4-imidazolecarboxamide. IMP + H2O <=> 1-(5'-Phosphoribosyl)-5-formamido-4-imidazolecarboxamide (R01127, EC 3.5.4.10). Catalysed by phosphoribosylaminoimidazolecarboxamide formyltransferase / IMP cyclohydrolase: purH (BCAH820_0330).
- IMP <=> Xanthosine 5'-phosphate. IMP + NAD+ + H2O <=> Xanthosine 5'-phosphate + NADH + H+ (R01130, EC 1.1.1.205). Catalysed by IMP dehydrogenase: guaB (BCAH820_0012).
- Xanthosine 5'-phosphate <=> Xanthine. Xanthosine 5'-phosphate + Diphosphate <=> Xanthine + 5-Phospho-alpha-D-ribose 1-diphosphate (R02142, EC 2.4.2.22, 2.4.2.8). Catalysed by hypoxanthine phosphoribosyltransferase: hpt (BCAH820_0072), hpt2 (BCAH820_4937); xanthine phosphoribosyltransferase: xpt (BCAH820_1661).
- Xanthosine 5'-phosphate <=> Xanthosine. Xanthosine 5'-phosphate + H2O <=> Xanthosine + Orthophosphate (R02719, EC 3.1.3.5). Catalysed by 5'-nucleotidase: BCAH820_4124; 5'-nucleotidase / UDP-sugar diphosphatase: BCAH820_3171.
- Xanthosine <=> Xanthine. Xanthosine + H2O <=> Xanthine + D-Ribose (R02143, EC 3.2.2.1). Catalysed by purine nucleosidase: BCAH820_2891, BCAH820_3559, BCAH820_5219, BCAH820_B0062.
- Xanthosine <=> Xanthine. Xanthosine + Orthophosphate <=> Xanthine + alpha-D-Ribose 1-phosphate (R02297, EC 2.4.2.1). Catalysed by purine-nucleoside phosphorylase: BCAH820_4110; purine-nucleoside phosphorylase: deoD (BCAH820_1555).
- L-Asparagine <=> L-Aspartate. ATP + L-Aspartate + Ammonia <=> AMP + Diphosphate + L-Asparagine (R00483, EC 6.3.1.1). Catalysed by aspartate--ammonia ligase: asnA (BCAH820_1853).
- L-Asparagine <=> L-Aspartate. L-Asparagine + H2O <=> L-Aspartate + Ammonia (R00485, EC 3.5.1.1). Catalysed by L-asparaginase: BCAH820_1590, ansA2 (BCAH820_3136).
- Sulfate <=> Adenylyl sulfate. ATP + Sulfate <=> Diphosphate + Adenylyl sulfate (R00529, EC 2.7.7.4). Catalysed by sulfate adenylyltransferase: sat (BCAH820_1513).
- L-Asparagine <=> L-Aspartate. ATP + L-Aspartate + L-Glutamine + H2O <=> AMP + Diphosphate + L-Asparagine + L-Glutamate (R00578, EC 6.3.5.4). Catalysed by asparagine synthase (glutamine-hydrolysing): asnO1 (BCAH820_1234), asnO (BCAH820_1802), asnO3 (BCAH820_2276).
- N-Acetylornithine <=> L-Ornithine. N-Acetylornithine + H2O <=> Acetate + L-Ornithine (R00669, EC 3.5.1.16). Catalysed by acetylornithine deacetylase: BCAH820_2322.
- (S)-Lactate <=> Pyruvate. (S)-Lactate + NAD+ <=> Pyruvate + NADH + H+ (R00703, EC 1.1.1.27). Catalysed by L-lactate dehydrogenase: ldh1 (BCAH820_1959), ldh2 (BCAH820_4981), ldh3 (BCAH820_5106).
- Ethanol <=> Acetaldehyde. Ethanol + NAD+ <=> Acetaldehyde + NADH + H+ (R00754, EC 1.1.1.1). Catalysed by alcohol dehydrogenase: BCAH820_2250, BCAH820_2606; S-(hydroxymethyl)glutathione dehydrogenase / alcohol dehydrogenase: BCAH820_3133, BCAH820_B0169; acetaldehyde dehydrogenase / alcohol dehydrogenase: BCAH820_4451; alcohol dehydrogenase, propanol-preferring: BCAH820_2293.
- 5-Phosphoribosylamine <=> 5-Phospho-alpha-D-ribose 1-diphosphate. 5-Phosphoribosylamine + Diphosphate + L-Glutamate <=> L-Glutamine + 5-Phospho-alpha-D-ribose 1-diphosphate + H2O (R01072, EC 2.4.2.14). Catalysed by amidophosphoribosyltransferase: purF (BCAH820_0327).
- L-Leucine <=> 4-Methyl-2-oxopentanoate. L-Leucine + H2O + NAD+ <=> 4-Methyl-2-oxopentanoate + Ammonia + NADH + H+ (R01088, EC 1.4.1.9). Catalysed by leucine dehydrogenase: BCAH820_4185.
- L-Leucine <=> 4-Methyl-2-oxopentanoate. L-Leucine + 2-Oxoglutarate <=> 4-Methyl-2-oxopentanoate + L-Glutamate (R01090, EC 2.6.1.42). Catalysed by branched-chain amino acid aminotransferase: ilvE1, ilvE2.
- Butanoyl-CoA <=> Crotonoyl-CoA. Butanoyl-CoA + FAD <=> FADH2 + Crotonoyl-CoA (R01175, EC 1.3.8.1). Catalysed by butyryl-CoA dehydrogenase: BCAH820_5434.
- beta-D-Glucose <=> beta-D-Glucose 6-phosphate. ATP + beta-D-Glucose <=> ADP + beta-D-Glucose 6-phosphate (R01600, EC 2.7.1.2). Catalysed by glucokinase: glcK.
- Apo-[acyl-carrier protein] <=> Acyl-carrier protein. CoA + Apo-[acyl-carrier protein] <=> Adenosine 3',5'-bisphosphate + Acyl-carrier protein (R01625, EC 2.7.8.7). Catalysed by holo-[acyl-carrier protein] synthase: acpS (BCAH820_0262).
- alpha-D-Glucose <=> alpha-D-Glucose 6-phosphate. ATP + alpha-D-Glucose <=> ADP + alpha-D-Glucose 6-phosphate (R01786, EC 2.7.1.2). Catalysed by glucokinase: glcK.
- N-Acetylornithine <=> N-Acetyl-L-glutamate 5-semialdehyde. N-Acetylornithine + 2-Oxoglutarate <=> N-Acetyl-L-glutamate 5-semialdehyde + L-Glutamate (R02283, EC 2.6.1.11). Catalysed by acetylornithine/N-succinyldiaminopimelate aminotransferase: BCAH820_3023, argD (BCAH820_4153).
- N6-Acetyl-LL-2,6-diaminoheptanedioate <=> LL-2,6-Diaminoheptanedioate. N6-Acetyl-LL-2,6-diaminoheptanedioate + H2O <=> Acetate + LL-2,6-Diaminoheptanedioate (R02733, EC 3.5.1.47). Catalysed by N-acetyldiaminopimelate deacetylase: BCAH820_3995.
- (R,R)-Butane-2,3-diol <=> (R)-Acetoin. (R,R)-Butane-2,3-diol + NAD+ <=> (R)-Acetoin + NADH + H+ (R02946, EC 1.1.1.4). Catalysed by (R,R)-butanediol dehydrogenase / meso-butanediol dehydrogenase / diacetyl reductase: BCAH820_0730.
- (S)-3-Hydroxybutanoyl-CoA <=> Crotonoyl-CoA. (S)-3-Hydroxybutanoyl-CoA <=> Crotonoyl-CoA + H2O (R03026, EC 4.2.1.150). Catalysed by short-chain-enoyl-CoA hydratase: BCAH820_2564, BCAH820_3042.
- (S)-2-Methylbutanoyl-CoA <=> 2-Methylbut-2-enoyl-CoA. (S)-2-Methylbutanoyl-CoA + Acceptor <=> 2-Methylbut-2-enoyl-CoA + Reduced acceptor (R03172, EC 1.3.8.1). Catalysed by butyryl-CoA dehydrogenase: BCAH820_5434.
- Links (S)-2-Methylbutanoyl-CoA and CoA. (S)-2-Methylbutanoyl-CoA + Enzyme N6-(dihydrolipoyl)lysine <=> CoA + [Dihydrolipoyllysine-residue (2-methylpropanoyl)transferase] S-(2-methylbutanoyl)dihydrolipoyllysine (R03174, EC 2.3.1.168). Catalysed by 2-oxoisovalerate dehydrogenase E2 component (dihydrolipoyl transacylase): bfmbB (BCAH820_4180).
- 5-Phosphoribosylamine <=> 5'-Phosphoribosylglycinamide. ATP + 5-Phosphoribosylamine + Glycine <=> ADP + Orthophosphate + 5'-Phosphoribosylglycinamide (R04144, EC 6.3.4.13). Catalysed by phosphoribosylamine---glycine ligase: purD (BCAH820_0331).
- 5'-Phosphoribosylglycinamide <=> 5'-Phosphoribosyl-N-formylglycinamide. 10-Formyltetrahydrofolate + 5'-Phosphoribosylglycinamide <=> Tetrahydrofolate + 5'-Phosphoribosyl-N-formylglycinamide (R04325, EC 2.1.2.2). Catalysed by phosphoribosylglycinamide formyltransferase 1: purN (BCAH820_0329).
- 5'-Phosphoribosyl-N-formylglycinamide <=> 2-(Formamido)-N1-(5'-phosphoribosyl)acetamidine. ATP + 5'-Phosphoribosyl-N-formylglycinamide + L-Glutamine + H2O <=> ADP + Orthophosphate + 2-(Formamido)-N1-(5'-phosphoribosyl)acetamidine + L-Glutamate (R04463, EC 6.3.5.3). Catalysed by phosphoribosylformylglycinamidine synthase subunit PurS: BCAH820_0324; phosphoribosylformylglycinamidine synthase subunit PurQ / glutaminase: purQ; phosphoribosylformylglycinamidine synthase subunit PurL: purL (BCAH820_0326).
- 2-(Formamido)-N1-(5'-phosphoribosyl)acetamidine <=> Aminoimidazole ribotide. ATP + 2-(Formamido)-N1-(5'-phosphoribosyl)acetamidine <=> ADP + Orthophosphate + Aminoimidazole ribotide (R04208, EC 6.3.3.1). Catalysed by phosphoribosylformylglycinamidine cyclo-ligase: purM (BCAH820_0328).
- Aminoimidazole ribotide <=> 5-Carboxyamino-1-(5-phospho-D-ribosyl)imidazole. ATP + Aminoimidazole ribotide + HCO3- <=> ADP + Orthophosphate + 5-Carboxyamino-1-(5-phospho-D-ribosyl)imidazole (R07404, EC 6.3.4.18). Catalysed by 5-(carboxyamino)imidazole ribonucleotide synthase: purK (BCAH820_0321).
- 5-Carboxyamino-1-(5-phospho-D-ribosyl)imidazole <=> 1-(5-Phospho-D-ribosyl)-5-amino-4-imidazolecarboxylate (R07405, EC 5.4.99.18). Catalysed by 5-(carboxyamino)imidazole ribonucleotide mutase: purE (BCAH820_0320).
- 1-(5-Phospho-D-ribosyl)-5-amino-4-imidazolecarboxylate <=> 1-(5'-Phosphoribosyl)-5-amino-4-(N-succinocarboxamide)-imidazole. ATP + 1-(5-Phospho-D-ribosyl)-5-amino-4-imidazolecarboxylate + L-Aspartate <=> ADP + Orthophosphate + 1-(5'-Phosphoribosyl)-5-amino-4-(N-succinocarboxamide)-imidazole (R04591, EC 6.3.2.6). Catalysed by phosphoribosylaminoimidazole-succinocarboxamide synthase: purC (BCAH820_0323).
- 1-(5'-Phosphoribosyl)-5-amino-4-(N-succinocarboxamide)-imidazole <=> 1-(5'-Phosphoribosyl)-5-amino-4-imidazolecarboxamide. 1-(5'-Phosphoribosyl)-5-amino-4-(N-succinocarboxamide)-imidazole <=> Fumarate + 1-(5'-Phosphoribosyl)-5-amino-4-imidazolecarboxamide (R04559, EC 4.3.2.2). Catalysed by adenylosuccinate lyase: purB (BCAH820_0322).
- 1-(5'-Phosphoribosyl)-5-amino-4-imidazolecarboxamide <=> 1-(5'-Phosphoribosyl)-5-formamido-4-imidazolecarboxamide. 10-Formyltetrahydrofolate + 1-(5'-Phosphoribosyl)-5-amino-4-imidazolecarboxamide <=> Tetrahydrofolate + 1-(5'-Phosphoribosyl)-5-formamido-4-imidazolecarboxamide (R04560, EC 2.1.2.3). Catalysed by phosphoribosylaminoimidazolecarboxamide formyltransferase / IMP cyclohydrolase: purH.
- N6-Acetyl-LL-2,6-diaminoheptanedioate <=> N-Acetyl-L-2-amino-6-oxopimelate. N6-Acetyl-LL-2,6-diaminoheptanedioate + 2-Oxoglutarate <=> N-Acetyl-L-2-amino-6-oxopimelate + L-Glutamate (R04467, EC 2.6.1.-). Catalysed by aminotransferase: BCAH820_4027.
- 2-Octaprenyl-6-methoxy-1,4-benzoquinone <=> 2-Octaprenyl-3-methyl-6-methoxy-1,4-benzoquinone. 2-Octaprenyl-6-methoxy-1,4-benzoquinone + S-Adenosyl-L-methionine <=> 2-Octaprenyl-3-methyl-6-methoxy-1,4-benzoquinone + S-Adenosyl-L-homocysteine (R04990). Catalysed by demethylmenaquinone methyltransferase / 2-methoxy-6-polyprenyl-1,4-benzoquinol methylase: menG.
- meso-2,3-Butanediol <=> (S)-Acetoin. meso-2,3-Butanediol + NAD+ <=> (S)-Acetoin + NADH + H+ (R10504, EC 1.1.1.-). Catalysed by (R,R)-butanediol dehydrogenase / meso-butanediol dehydrogenase / diacetyl reductase: BCAH820_0730.
- UDP-glucose <=> D-Glucose 1-phosphate. UTP + D-Glucose 1-phosphate <=> Diphosphate + UDP-glucose (R00289, EC 2.7.7.9). Catalysed by UTP--glucose-1-phosphate uridylyltransferase: gtaB (BCAH820_5029).
- Sucrose <=> D-Fructose. Sucrose + H2O <=> D-Fructose + D-Glucose (R00801, EC 3.2.1.20). Catalysed by alpha-glucosidase: BCAH820_0413.
- (S)-3-Methyl-2-oxopentanoic acid + Enzyme N6-(lipoyl)lysine <=> [Dihydrolipoyllysine-residue (2-methylpropanoyl)transferase] S-(2-methylbutanoyl)dihydrolipoyllysine + CO2 (R04225, EC 1.2.4.4). Catalysed by 2-oxoisovalerate dehydrogenase E1 component subunit alpha: bfmbAa (BCAH820_4182); 2-oxoisovalerate dehydrogenase E1 component subunit beta: bfmbAb (BCAH820_4181).
- Enzyme N6-(dihydrolipoyl)lysine + NAD+ <=> Enzyme N6-(lipoyl)lysine + NADH + H+ (R07618, EC 1.8.1.4). Catalysed by dihydrolipoyl dehydrogenase: acoL, pdhD, bfmbC.
- Sinigrin-6-phosphate + H2O <=> Allyl isothiocyanate + Sulfate + D-Glucose 6-phosphate (R13792, EC 3.2.1.86). Catalysed by 6-phospho-beta-glucosidase: BCAH820_3044.

Other genes on the map:
- BCAH820_5540: nitric-oxide synthase, oxygenase subunit [K00491; EC 1.14.14.47]
- plsX (BCAH820_3867): fatty acid/phospholipid synthesis protein PlsX [K03621; EC 2.3.1.274]
- asbD (BCAH820_2019): petrobactin biosynthesis aryl carrier protein AsbD [K24111]

Modules complete in this genome:
- Lysine biosynthesis, DAP aminotransferase pathway, aspartate => lysine (M00527)
- Valine/isoleucine biosynthesis, pyruvate => valine / 2-oxobutanoate => isoleucine (M00019)
- Cysteine biosynthesis, serine => cysteine (M00021)
- Shikimate pathway, phosphoenolpyruvate + erythrose-4P => chorismate (M00022)
- Tryptophan biosynthesis, chorismate => tryptophan (M00023)
- Riboflavin biosynthesis, plants and bacteria, GTP => riboflavin/FMN/FAD (M00125)
- C10-C20 isoprenoid biosynthesis, bacteria (M00364)
- Histidine biosynthesis, PRPP => histidine (M00026)
- Glyoxylate cycle (M00012)
- Menaquinone biosynthesis, chorismate (+ polyprenyl-PP) => menaquinol (M00116)
- Pantothenate biosynthesis, valine/L-aspartate => pantothenate (M00119)
- Threonine biosynthesis, aspartate => homoserine => threonine (M00018)
- C5 isoprenoid biosynthesis, non-mevalonate pathway (M00096)
- Leucine biosynthesis, 2-oxoisovalerate => 2-oxoisocaproate (M00432)
- Siroheme biosynthesis, glutamyl-tRNA => siroheme (M00846)
- dTDP-L-Rha biosynthesis, Glc-1P => dTDP-L-Rha (M00793)
- Kanosamine biosynthesis, glucose-6P => kanosamine (M00877)
- Petrobactin biosynthesis, spermidine => petrobactin (M01060)

Related pathways:
- Glycolysis / Gluconeogenesis; Citrate cycle (TCA cycle); Pentose phosphate pathway; Ascorbate and aldarate metabolism; Mycolic acid biosynthesis; Ubiquinone and other terpenoid-quinone biosynthesis; Arginine biosynthesis; Purine metabolism; Alanine, aspartate and glutamate metabolism; Glycine, serine and threonine metabolism; Monobactam biosynthesis; Cysteine and methionine metabolism; Valine, leucine and isoleucine degradation; Valine, leucine and isoleucine biosynthesis; Lysine biosynthesis; Penicillin and cephalosporin biosynthesis; Carbapenem biosynthesis; Histidine metabolism; Tryptophan metabolism; Phenylalanine, tyrosine and tryptophan biosynthesis; Novobiocin biosynthesis; Phosphonate and phosphinate metabolism; Cyanoamino acid metabolism; Starch and sucrose metabolism; Streptomycin biosynthesis; Polyketide sugar unit biosynthesis; Acarbose and validamycin biosynthesis; Glycerophospholipid metabolism; alpha-Linolenic acid metabolism; Glyoxylate and dicarboxylate metabolism; Butanoate metabolism; Riboflavin metabolism; Pantothenate and CoA biosynthesis; Porphyrin metabolism; Terpenoid backbone biosynthesis; Biosynthesis of various antibiotics; Biosynthesis of various plant secondary metabolites; Biosynthesis of siderophore group nonribosomal peptides
